# Nucleotide metabolism - Chlamydia trachomatis G/11222
KEGG pathway ctq01232
Organism: Chlamydia trachomatis G/11222 (Prokaryotes > Bacteria > Chlamydiota > Chlamydia)
Derived from the reference map by orthology, which does not show that the pathway is active here.
Class: Pathway map

## Deoxyribonucleotide biosynthesis, ADP/GDP/CDP/UDP => dATP/dGTP/dCTP/dUTP (module M00053, complete in this genome)
(1) ADP => dADP. dADP + Thioredoxin disulfide + H2O <=> Thioredoxin + ADP (R02017, EC 1.17.4.1). Catalysed by ribonucleoside-diphosphate reductase alpha chain: G11222_04425; ribonucleoside-diphosphate reductase beta chain: G11222_04430.
(2) dADP <=> dATP. ATP + dADP <=> ADP + dATP (R01137, EC 2.7.4.6). Catalysed by nucleoside-diphosphate kinase: ndk (G11222_02640).
(3) New starting compound: GDP => dGDP. dGDP + Thioredoxin disulfide + H2O <=> GDP + Thioredoxin (R02019, EC 1.17.4.1). Catalysed by ribonucleoside-diphosphate reductase alpha chain: G11222_04425; ribonucleoside-diphosphate reductase beta chain: G11222_04430.
(4) dGDP <=> dGTP. ATP + dGDP <=> ADP + dGTP (R01857, EC 2.7.4.6). Catalysed by nucleoside-diphosphate kinase: ndk.
(5) New starting compound: CDP => dCDP. dCDP + Thioredoxin disulfide + H2O <=> Thioredoxin + CDP (R02024, EC 1.17.4.1). Catalysed by ribonucleoside-diphosphate reductase alpha chain: G11222_04425; ribonucleoside-diphosphate reductase beta chain: G11222_04430.
(6) dCDP <=> dCTP. ATP + dCDP <=> ADP + dCTP (R02326, EC 2.7.4.6). Catalysed by nucleoside-diphosphate kinase: ndk.
(7) New starting compound: UDP <=> dUDP. dUDP + Thioredoxin disulfide + H2O <=> Thioredoxin + UDP (R02018, EC 1.17.4.1). Catalysed by ribonucleoside-diphosphate reductase alpha chain: G11222_04425; ribonucleoside-diphosphate reductase beta chain: G11222_04430.
(8) dUDP <=> dUTP. ATP + dUDP <=> ADP + dUTP (R02331, EC 2.7.4.6). Catalysed by nucleoside-diphosphate kinase: ndk.

## Pyrimidine ribonucleotide biosynthesis, UMP => UDP/UTP,CDP/CTP (module M00052, complete in this genome)
(1) UMP <=> UDP. ATP + UMP <=> ADP + UDP (R00158, EC 2.7.4.22). Catalysed by uridylate kinase: pyrH (G11222_03600).
(2) UDP <=> UTP. ATP + UDP <=> ADP + UTP (R00156, EC 2.7.4.6). Catalysed by nucleoside-diphosphate kinase: ndk.
(3) UTP => CTP. ATP + UTP + Ammonia <=> ADP + Orthophosphate + CTP (R00571, EC 6.3.4.2). Catalysed by CTP synthase: pyrG (G11222_00940). Alternatively: ATP + UTP + L-Glutamine + H2O <=> ADP + Orthophosphate + CTP + L-Glutamate (R00573, EC 6.3.4.2). Catalysed by CTP synthase: pyrG.
(4) CTP <=> CDP. ATP + CDP <=> ADP + CTP (R00570, EC 2.7.4.6). Catalysed by nucleoside-diphosphate kinase: ndk.

## Pyrimidine deoxyribonucleotide biosynthesis, UDP => dTTP (module M00938, partly present)
(1) UDP <=> dUDP. Reaction R02018 (G11222_04425, G11222_04430), as in step 7 of module M00053.
(2) dUDP <=> dUTP. Reaction R02331 (ndk), as in step 8 of module M00053.
(3) dUTP => dUMP. dUTP + H2O <=> dUMP + Diphosphate (R02100, EC 3.6.1.23). Catalysed by dUTP diphosphatase: dut (G11222_01500).
(4) dUMP => dTMP. Reaction R02101 or R06613. No gene is listed for this step.
(5) dTMP => dTDP. ATP + dTMP <=> ADP + dTDP (R02094, EC 2.7.4.9). Catalysed by dTMP kinase: tmk (G11222_00965).
(6) dTDP <=> dTTP. ATP + dTDP <=> ADP + dTTP (R02093, EC 2.7.4.6). Catalysed by nucleoside-diphosphate kinase: ndk.

## Adenine ribonucleotide degradation, AMP => Urate (module M00958, partly present)
(1) AMP => IMP. Reaction R00181. No gene is listed for this step.
(2) IMP => Inosine. IMP + H2O <=> Inosine + Orthophosphate (R01126, EC 3.1.3.5). Catalysed by 5'/3'-nucleotidase: surE (G11222_01115).
(3) From the substrate of step 1: AMP => Adenosine. AMP + H2O <=> Adenosine + Orthophosphate (R00183, EC 3.1.3.5). Catalysed by 5'/3'-nucleotidase: surE.
(4) Adenosine => Inosine. Adenosine + H2O <=> Inosine + Ammonia (R01560, EC 3.5.4.4). Catalysed by purine-nucleoside/S-methyl-5'-thioadenosine phosphorylase / adenosine deaminase: G11222_00295.
(5) Inosine <=> Hypoxanthine. Inosine + Orthophosphate <=> Hypoxanthine + alpha-D-Ribose 1-phosphate (R01863, EC 2.4.2.1). Catalysed by purine-nucleoside/S-methyl-5'-thioadenosine phosphorylase / adenosine deaminase: G11222_00295.
(6) Hypoxanthine => Xanthine. Reaction R01768 or R01769. No gene is listed for this step.
(7) Xanthine => Urate. Reaction R02103 or R02107. No gene is listed for this step.

## Adenine ribonucleotide biosynthesis, IMP => ADP,ATP (module M00049, partly present)
(1) IMP => N6-(1,2-Dicarboxyethyl)-AMP. Reaction R01135. No gene is listed for this step.
(2) N6-(1,2-Dicarboxyethyl)-AMP => AMP. Reaction R01083. No gene is listed for this step.
(3) AMP <=> ADP. ATP + AMP <=> 2 ADP (R00127, EC 2.7.4.3). Catalysed by adenylate kinase: adk (G11222_00665).
(4) ADP <=> ATP. ATP + NDP <=> ADP + Nucleoside triphosphate (R00331, EC 2.7.4.6). Catalysed by nucleoside-diphosphate kinase: ndk.

## Guanine ribonucleotide biosynthesis, IMP => GDP,GTP (module M00050, partly present)
(1) IMP => Xanthosine 5'-phosphate. Reaction R01130. No gene is listed for this step.
(2) Xanthosine 5'-phosphate => GMP. Reaction R01230 or R01231. No gene is listed for this step.
(3) GMP <=> GDP. ATP + GMP <=> ADP + GDP (R00332, EC 2.7.4.8). Catalysed by guanylate kinase: gmk (G11222_00160).
(4) GDP <=> GTP. ATP + GDP <=> ADP + GTP (R00330, EC 2.7.4.6). Catalysed by nucleoside-diphosphate kinase: ndk.

## Guanine ribonucleotide degradation, GMP => Urate (module M00959, partly present)
(1) GMP => Guanosine. GMP + H2O <=> Guanosine + Orthophosphate (R01227, EC 3.1.3.5). Catalysed by 5'/3'-nucleotidase: surE.
(2) Guanosine <=> Guanine. Guanosine + Orthophosphate <=> Guanine + alpha-D-Ribose 1-phosphate (R02147, EC 2.4.2.1). Catalysed by purine-nucleoside/S-methyl-5'-thioadenosine phosphorylase / adenosine deaminase: G11222_00295.
(3) Guanine => Xanthine. Reaction R01676. No gene is listed for this step.
(4) Xanthine => Urate. Reaction R02103 or R02107. No gene is listed for this step.

## Further reactions
  AMP => Adenine. AMP + H2O <=> Adenine + D-Ribose 5-phosphate (R00182, EC 3.2.2.4). Catalysed by AMP nucleosidase: G11222_04000.
  dGMP => Deoxyguanosine. dGMP + H2O <=> Deoxyguanosine + Orthophosphate (R01968, EC 3.1.3.5). Catalysed by 5'/3'-nucleotidase: surE.
  dGMP <=> dGDP. ATP + dGMP <=> ADP + dGDP (R02090, EC 2.7.4.8). Catalysed by guanylate kinase: gmk.
  UMP => Uridine. UMP + H2O <=> Uridine + Orthophosphate (R00963, EC 3.1.3.5). Catalysed by 5'/3'-nucleotidase: surE.
  CMP => Cytidine. CMP + H2O <=> Cytidine + Orthophosphate (R00511, EC 3.1.3.5). Catalysed by 5'/3'-nucleotidase: surE.
  CMP <=> CDP. ATP + CMP <=> ADP + CDP (R00512, EC 2.7.4.25). Catalysed by CMP/dCMP kinase: cmk (G11222_02365).
  dUMP => dUDP. ATP + dUMP <=> ADP + dUDP (R02098, EC 2.7.4.9). Catalysed by dTMP kinase: tmk.
  dUMP => Deoxyuridine. dUMP + H2O <=> Deoxyuridine + Orthophosphate (R02102, EC 3.1.3.5). Catalysed by 5'/3'-nucleotidase: surE.
  dCMP => Deoxycytidine. dCMP + H2O <=> Deoxycytidine + Orthophosphate (R01664, EC 3.1.3.5). Catalysed by 5'/3'-nucleotidase: surE.
  dCMP <=> dCDP. ATP + dCMP <=> ADP + dCDP (R01665, EC 2.7.4.25). Catalysed by CMP/dCMP kinase: cmk.
  dCTP => dUTP. dCTP + H2O <=> dUTP + Ammonia (R02325, EC 3.5.4.13). Catalysed by dCTP deaminase: dcd (G11222_00205).
  dTMP => Thymidine. dTMP + H2O <=> Thymidine + Orthophosphate (R01569, EC 3.1.3.5). Catalysed by 5'/3'-nucleotidase: surE.
  dTTP => dTMP. dTTP + H2O <=> dTMP + Diphosphate (R11323, EC 3.6.1.-). Catalysed by nucleoside triphosphate pyrophosphatase: G11222_01800.
  Adenosine <=> Adenine. Adenosine + Orthophosphate <=> Adenine + alpha-D-Ribose 1-phosphate (R01561, EC 2.4.2.1). Catalysed by purine-nucleoside/S-methyl-5'-thioadenosine phosphorylase / adenosine deaminase: G11222_00295.
  Xanthosine 5'-phosphate => Xanthosine. Xanthosine 5'-phosphate + H2O <=> Xanthosine + Orthophosphate (R02719, EC 3.1.3.5). Catalysed by 5'/3'-nucleotidase: surE.
  UTP => UMP. UTP + H2O <=> UMP + Diphosphate (R00662, EC 3.6.1.-). Catalysed by nucleoside triphosphate pyrophosphatase: G11222_01800.
  CTP => CMP. CTP + H2O <=> CMP + Diphosphate (R00515, EC 3.6.1.-). Catalysed by nucleoside triphosphate pyrophosphatase: G11222_01800.
  XTP => Xanthosine 5'-phosphate. XTP + H2O <=> Xanthosine 5'-phosphate + Diphosphate (R02720, EC 3.6.1.66). Catalysed by XTP/dITP diphosphohydrolase: G11222_03200.
  dIDP <=> dITP. ATP + dIDP <=> ADP + dITP (R03530, EC 2.7.4.6). Catalysed by nucleoside-diphosphate kinase: ndk.
  dITP => 2'-Deoxyinosine 5'-phosphate. dITP + H2O <=> 2'-Deoxyinosine 5'-phosphate + Diphosphate (R03531, EC 3.6.1.66). Catalysed by XTP/dITP diphosphohydrolase: G11222_03200.
  2'-Deoxyinosine 5'-phosphate => Deoxyinosine. 2'-Deoxyinosine 5'-phosphate + H2O <=> Deoxyinosine + Orthophosphate (R12958, EC 3.1.3.5). Catalysed by 5'/3'-nucleotidase: surE.
  IDP <=> ITP. ATP + IDP <=> ADP + ITP (R00722, EC 2.7.4.6). Catalysed by nucleoside-diphosphate kinase: ndk.
  dAMP <=> dADP. ATP + dAMP <=> ADP + dADP (R01547, EC 2.7.4.3). Catalysed by adenylate kinase: adk.
  dAMP => Deoxyadenosine. dAMP + H2O <=> Deoxyadenosine + Orthophosphate (R02088, EC 3.1.3.5). Catalysed by 5'/3'-nucleotidase: surE.

## Modules complete in this genome
  Pyrimidine ribonucleotide biosynthesis, UMP => UDP/UTP,CDP/CTP (M00052)
  Deoxyribonucleotide biosynthesis, ADP/GDP/CDP/UDP => dATP/dGTP/dCTP/dUTP (M00053)
